# Pyrimidine metabolism - Bacillus thuringiensis serovar kurstaki HD-1
KEGG pathway bthi00240
Organism: Bacillus thuringiensis serovar kurstaki HD-1 (Prokaryotes > Bacteria > Bacilli > Bacillus)
Projected from a reference pathway through KEGG orthologs, so not all of it need apply to this organism.
Class: Metabolism > Nucleotide metabolism

## Pyrimidine ribonucleotide biosynthesis, UMP => UDP/UTP,CDP/CTP (module M00052, complete in this genome)
(1) UMP <=> UDP. ATP + UMP <=> ADP + UDP (R00158, EC 2.7.4.22). Catalysed by uridylate kinase: pyrH (BTK_10030), pyrH (BTK_20210).
(2) UDP <=> UTP. ATP + UDP <=> ADP + UTP (R00156, EC 2.7.4.6). Catalysed by nucleoside-diphosphate kinase: ndk (BTK_08865).
(3) UTP => CTP. ATP + UTP + Ammonia <=> ADP + Orthophosphate + CTP (R00571, EC 6.3.4.2). Catalysed by CTP synthase: pyrG (BTK_28265). Alternatively: ATP + UTP + L-Glutamine + H2O <=> ADP + Orthophosphate + CTP + L-Glutamate (R00573, EC 6.3.4.2). Catalysed by CTP synthase: pyrG.
(4) CTP <=> CDP. ATP + CDP <=> ADP + CTP (R00570, EC 2.7.4.6). Catalysed by nucleoside-diphosphate kinase: ndk.

## Deoxyribonucleotide biosynthesis, ADP/GDP/CDP/UDP => dATP/dGTP/dCTP/dUTP (module M00053, complete in this genome)
(1) ADP => dADP. dADP + Thioredoxin disulfide + H2O <=> Thioredoxin + ADP (R02017, EC 1.17.4.1). Catalysed by ribonucleoside-diphosphate reductase alpha chain: BTK_08060; ribonucleoside-diphosphate reductase beta chain: nrdF (BTK_08065).
(2) dADP => dATP. ATP + dADP <=> ADP + dATP (R01137, EC 2.7.4.6). Catalysed by nucleoside-diphosphate kinase: ndk.
(3) New starting compound: GDP => dGDP. dGDP + Thioredoxin disulfide + H2O <=> GDP + Thioredoxin (R02019, EC 1.17.4.1). Catalysed by ribonucleoside-diphosphate reductase alpha chain: BTK_08060; ribonucleoside-diphosphate reductase beta chain: nrdF.
(4) dGDP => dGTP. ATP + dGDP <=> ADP + dGTP (R01857, EC 2.7.4.6). Catalysed by nucleoside-diphosphate kinase: ndk.
(5) New starting compound: CDP => dCDP. dCDP + Thioredoxin disulfide + H2O <=> Thioredoxin + CDP (R02024, EC 1.17.4.1). Catalysed by ribonucleoside-diphosphate reductase alpha chain: BTK_08060; ribonucleoside-diphosphate reductase beta chain: nrdF.
(6) dCDP <=> dCTP. ATP + dCDP <=> ADP + dCTP (R02326, EC 2.7.4.6). Catalysed by nucleoside-diphosphate kinase: ndk.
(7) New starting compound: UDP => dUDP. dUDP + Thioredoxin disulfide + H2O <=> Thioredoxin + UDP (R02018, EC 1.17.4.1). Catalysed by ribonucleoside-diphosphate reductase alpha chain: BTK_08060; ribonucleoside-diphosphate reductase beta chain: nrdF.
(8) dUDP <=> dUTP. ATP + dUDP <=> ADP + dUTP (R02331, EC 2.7.4.6). Catalysed by nucleoside-diphosphate kinase: ndk.

## De novo pyrimidine biosynthesis, glutamine (+ PRPP) => UMP (module M00051, partly present)
(1) L-Glutamine => Carbamoyl phosphate. 2 ATP + L-Glutamine + HCO3- + H2O <=> 2 ADP + Orthophosphate + L-Glutamate + Carbamoyl phosphate (R00575, EC 6.3.5.5). Catalysed by carbamoyl-phosphate synthase large subunit: carB (BTK_20525); carbamoyl-phosphate synthase small subunit: BTK_20530.
(2) Carbamoyl phosphate => N-Carbamoyl-L-aspartate. Carbamoyl phosphate + L-Aspartate <=> Orthophosphate + N-Carbamoyl-L-aspartate (R01397, EC 2.1.3.2). Catalysed by aspartate carbamoyltransferase catalytic subunit: pyrB (BTK_20540).
(3) N-Carbamoyl-L-aspartate <=> (S)-Dihydroorotate. (S)-Dihydroorotate + H2O <=> N-Carbamoyl-L-aspartate (R01993, EC 3.5.2.3). Catalysed by dihydroorotase: pyrC (BTK_20535), BTK_25445.
(4) (S)-Dihydroorotate <=> Orotate. (S)-Dihydroorotate + NAD+ <=> Orotate + H+ + NADH (R01869, EC 1.3.1.14). Catalysed by dihydroorotate dehydrogenase electron transfer subunit: BTK_20520; dihydroorotate dehydrogenase (NAD+) catalytic subunit: BTK_20515.
(5) Orotate + 5-Phospho-alpha-D-ribose 1-diphosphate <=> Orotidine 5'-phosphate. Orotidine 5'-phosphate + Diphosphate <=> Orotate + 5-Phospho-alpha-D-ribose 1-diphosphate (R01870, EC 2.4.2.10). Catalysed by orotate phosphoribosyltransferase: pyrE (BTK_20505).
(6) Orotidine 5'-phosphate => UMP. Orotidine 5'-phosphate <=> UMP + CO2 (R00965, EC 4.1.1.23). Catalysed by orotidine-5'-phosphate decarboxylase: BTK_20510.

## Pyrimidine deoxyribonucleotide biosynthesis, UDP => dTTP (module M00938, partly present)
(1) UDP => dUDP. Reaction R02018 (BTK_08060, nrdF), as in step 7 of module M00053.
(2) dUDP <=> dUTP. Reaction R02331 (ndk), as in step 8 of module M00053.
(3) dUTP => dUMP. Reaction R02100. No gene is listed for this step.
(4) dUMP => dTMP. dUMP + 5,10-Methylenetetrahydrofolate <=> Dihydrofolate + dTMP (R02101, EC 2.1.1.45). Catalysed by thymidylate synthase: thyA (BTK_12285).
(5) dTMP => dTDP. ATP + dTMP <=> ADP + dTDP (R02094, EC 2.7.4.9). Catalysed by dTMP kinase: tmk (BTK_00150).
(6) dTDP <=> dTTP. ATP + dTDP <=> ADP + dTTP (R02093, EC 2.7.4.6). Catalysed by nucleoside-diphosphate kinase: ndk.

## Further reactions
Uracil => UMP. UMP + Diphosphate <=> Uracil + 5-Phospho-alpha-D-ribose 1-diphosphate (R00966, EC 2.4.2.9). Catalysed by uracil phosphoribosyltransferase: upp (BTK_28135); pyrimidine operon attenuation protein / uracil phosphoribosyltransferase: BTK_20550.
UMP => Uridine. UMP + H2O <=> Uridine + Orthophosphate (R00963, EC 3.1.3.5). Catalysed by 5'-nucleotidase: BTK_19570, BTK_21665, BTK_26410; 5'-nucleotidase / UDP-sugar diphosphatase: BTK_14120.
Uridine => UMP. ATP + Uridine <=> ADP + UMP (R00964, EC 2.7.1.48). Catalysed by uridine kinase: BTK_14440, BTK_14765, BTK_23095.
Uridine => UMP. UTP + Uridine <=> UDP + UMP (R00967). Catalysed by uridine kinase: BTK_14440, BTK_14765, BTK_23095.
Uridine => UMP. GTP + Uridine <=> GDP + UMP (R00968, EC 2.7.1.48). Catalysed by uridine kinase: BTK_14440, BTK_14765, BTK_23095.
Uridine => UMP. ITP + Uridine <=> IDP + UMP (R00970). Catalysed by uridine kinase: BTK_14440, BTK_14765, BTK_23095.
Uridine <=> Uracil. Uridine + Orthophosphate <=> Uracil + alpha-D-Ribose 1-phosphate (R01876, EC 2.4.2.2). Catalysed by pyrimidine-nucleoside phosphorylase: BTK_10425, BTK_21590.
Uridine => UMP. dGTP + Uridine <=> dGDP + UMP (R01880). Catalysed by uridine kinase: BTK_14440, BTK_14765, BTK_23095.
Uridine => UMP. dTTP + Uridine <=> dTDP + UMP (R02097). Catalysed by uridine kinase: BTK_14440, BTK_14765, BTK_23095.
Uridine => UMP. dCTP + Uridine <=> dCDP + UMP (R02327). Catalysed by uridine kinase: BTK_14440, BTK_14765, BTK_23095.
Uridine => UMP. dUTP + Uridine <=> dUDP + UMP (R02332). Catalysed by uridine kinase: BTK_14440, BTK_14765, BTK_23095.
dUMP => dUDP. ATP + dUMP <=> ADP + dUDP (R02098, EC 2.7.4.9). Catalysed by dTMP kinase: tmk.
dUMP => Deoxyuridine. dUMP + H2O <=> Deoxyuridine + Orthophosphate (R02102, EC 3.1.3.5). Catalysed by 5'-nucleotidase: BTK_19570, BTK_21665, BTK_26410; 5'-nucleotidase / UDP-sugar diphosphatase: BTK_14120.
Deoxyuridine => dUMP. ATP + Deoxyuridine <=> ADP + dUMP (R02099, EC 2.7.1.21). Catalysed by thymidine kinase: BTK_28215.
Deoxyuridine <=> Uracil. Deoxyuridine + Orthophosphate <=> Uracil + 2-Deoxy-D-ribose 1-phosphate (R02484, EC 2.4.2.2). Catalysed by pyrimidine-nucleoside phosphorylase: BTK_10425, BTK_21590.
dTMP => Thymidine. dTMP + H2O <=> Thymidine + Orthophosphate (R01569, EC 3.1.3.5). Catalysed by 5'-nucleotidase: BTK_19570, BTK_21665, BTK_26410; 5'-nucleotidase / UDP-sugar diphosphatase: BTK_14120.
Thymidine => dTMP. ATP + Thymidine <=> ADP + dTMP (R01567, EC 2.7.1.21). Catalysed by thymidine kinase: BTK_28215.
Thymidine <=> Thymine + 2-Deoxy-D-ribose 1-phosphate. Thymidine + Orthophosphate <=> Thymine + 2-Deoxy-D-ribose 1-phosphate (R01570, EC 2.4.2.2). Catalysed by pyrimidine-nucleoside phosphorylase: BTK_10425, BTK_21590.
dTTP => dTMP. dTTP + H2O <=> dTMP + Diphosphate (R11323, EC 3.6.1.-). Catalysed by nucleoside triphosphate pyrophosphatase: BTK_23470.
UTP => UMP. UTP + H2O <=> UMP + Diphosphate (R00662, EC 3.6.1.-). Catalysed by nucleoside triphosphate pyrophosphatase: BTK_23470.
UTP => dUTP. UTP + Formate <=> dUTP + CO2 + H2O (R11635, EC 1.1.98.6). Catalysed by ribonucleoside-triphosphate reductase (formate): BTK_19075.
CTP => CMP. CTP + H2O <=> CMP + Diphosphate (R00515, EC 3.6.1.-). Catalysed by nucleoside triphosphate pyrophosphatase: BTK_23470.
Cytosine <=> Cytidine. Cytidine + Orthophosphate <=> Cytosine + alpha-D-Ribose 1-phosphate (R02296, EC 2.4.2.2). Catalysed by pyrimidine-nucleoside phosphorylase: BTK_10425, BTK_21590.
Cytidine => CMP. ATP + Cytidine <=> ADP + CMP (R00513, EC 2.7.1.48). Catalysed by uridine kinase: BTK_14440, BTK_14765, BTK_23095.
CMP => Cytidine. CMP + H2O <=> Cytidine + Orthophosphate (R00511, EC 3.1.3.5). Catalysed by 5'-nucleotidase: BTK_19570, BTK_21665, BTK_26410; 5'-nucleotidase / UDP-sugar diphosphatase: BTK_14120.
Cytidine => CMP. UTP + Cytidine <=> UDP + CMP (R00516). Catalysed by uridine kinase: BTK_14440, BTK_14765, BTK_23095.
CMP <=> CDP. ATP + CMP <=> ADP + CDP (R00512, EC 2.7.4.25). Catalysed by CMP/dCMP kinase: cmk (BTK_08775).
dCMP => dUMP. dCMP + H2O <=> dUMP + Ammonia (R01663, EC 3.5.4.12). Catalysed by dCMP deaminase: BTK_22815.
dCMP => Deoxycytidine. dCMP + H2O <=> Deoxycytidine + Orthophosphate (R01664, EC 3.1.3.5). Catalysed by 5'-nucleotidase: BTK_19570, BTK_21665, BTK_26410; 5'-nucleotidase / UDP-sugar diphosphatase: BTK_14120.
Deoxycytidine => dCMP. ATP + Deoxycytidine <=> ADP + dCMP (R01666, EC 2.7.1.74). Catalysed by deoxyadenosine/deoxycytidine kinase: BTK_00095.
dCMP <=> dCDP. ATP + dCMP <=> ADP + dCDP (R01665, EC 2.7.4.25). Catalysed by CMP/dCMP kinase: cmk.
2'-Deoxy-5-hydroxymethylcytidine-5'-diphosphate => 2'-Deoxy-5-hydroxymethylcytidine-5'-triphosphate. 2'-Deoxy-5-hydroxymethylcytidine-5'-diphosphate + ATP <=> 2'-Deoxy-5-hydroxymethylcytidine-5'-triphosphate + ADP (R00139, EC 2.7.4.6). Catalysed by nucleoside-diphosphate kinase: ndk.
Deoxycytidine => Deoxyuridine. Deoxycytidine + H2O <=> Deoxyuridine + Ammonia (R02485, EC 3.5.4.5). Catalysed by cytidine deaminase: BTK_10430, BTK_22690.
Cytidine => CMP. GTP + Cytidine <=> GDP + CMP (R00517, EC 2.7.1.48). Catalysed by uridine kinase: BTK_14440, BTK_14765, BTK_23095.
Cytidine => CMP. dATP + Cytidine <=> dADP + CMP (R01548). Catalysed by uridine kinase: BTK_14440, BTK_14765, BTK_23095.
Cytidine => Uridine. Cytidine + H2O <=> Uridine + Ammonia (R01878, EC 3.5.4.5). Catalysed by cytidine deaminase: BTK_10430, BTK_22690.
Cytidine => CMP. dGTP + Cytidine <=> dGDP + CMP (R02091). Catalysed by uridine kinase: BTK_14440, BTK_14765, BTK_23095.
Cytidine => CMP. dCTP + Cytidine <=> dCDP + CMP (R02371). Catalysed by uridine kinase: BTK_14440, BTK_14765, BTK_23095.
Cytidine => CMP. dUTP + Cytidine <=> dUDP + CMP (R02372). Catalysed by uridine kinase: BTK_14440, BTK_14765, BTK_23095.
CTP => dCTP. CTP + Formate <=> dCTP + CO2 + H2O (R11636, EC 1.1.98.6). Catalysed by ribonucleoside-triphosphate reductase (formate): BTK_19075.
2',3'-Cyclic UMP => 3'-UMP. 2',3'-Cyclic UMP + H2O <=> 3'-UMP (R03538, EC 3.1.4.16). Catalysed by 2',3'-cyclic-nucleotide 2'-phosphodiesterase / 3'-nucleotidase: BTK_16135, BTK_19580; 2',3'-cyclic-nucleotide 2'-phosphodiesterase: BTK_19980.
3'-UMP => Uridine. 3'-UMP + H2O <=> Uridine + Orthophosphate (R01877, EC 3.1.3.6). Catalysed by 2',3'-cyclic-nucleotide 2'-phosphodiesterase / 3'-nucleotidase: BTK_16135, BTK_19580.
2',3'-Cyclic CMP => 3'-CMP. 2',3'-Cyclic CMP + H2O <=> 3'-CMP (R03929, EC 3.1.4.16). Catalysed by 2',3'-cyclic-nucleotide 2'-phosphodiesterase / 3'-nucleotidase: BTK_16135, BTK_19580; 2',3'-cyclic-nucleotide 2'-phosphodiesterase: BTK_19980.
3'-CMP => Cytidine. 3'-CMP + H2O <=> Cytidine + Orthophosphate (R02370, EC 3.1.3.6). Catalysed by 2',3'-cyclic-nucleotide 2'-phosphodiesterase / 3'-nucleotidase: BTK_16135, BTK_19580.

## Compounds on the reference map, across all species
UDP; DNA; RNA; CMP; CTP; L-Glutamine; UTP; Urea; beta-Alanine; UMP; Uracil; CDP; 5-Phospho-alpha-D-ribose 1-diphosphate; Carbamoyl phosphate; Thymine; Thymidine; 3-Oxopropanoate; dCMP; Orotate; Uridine; (S)-Dihydroorotate; dTDP; dTMP; dUMP; Cytosine; Malonate; 5,6-Dihydrouracil; N-Carbamoyl-L-aspartate; dCTP; dTTP; dUTP; Cytidine; Deoxyuridine; 2-Deoxy-D-ribose 1-phosphate; dCDP; Barbiturate; Deoxycytidine; 3',5'-Cyclic CMP; 3-Hydroxypropanoate; Orotidine 5'-phosphate; Pseudouridine 5'-phosphate; (R)-3-Amino-2-methylpropanoate; dUDP; 3'-UMP; Carbamate; Pseudouridine; Methylmalonate; 2',3'-Cyclic CMP; 2',3'-Cyclic UMP; 5-Methylcytosine; 3-Ureidopropionate; 5-Hydroxymethyldeoxycytidylate; 5-Methylbarbiturate; 3'-CMP; P1,P4-Bis(5'-uridyl) tetraphosphate; 2'-Deoxy-5-hydroxymethylcytidine-5'-diphosphate; 2'-Deoxy-5-hydroxymethylcytidine-5'-triphosphate; 3-Oxo-3-ureidopropanoate; (Z)-3-Ureidoacrylate peracid; (Z)-3-Peroxyaminoacrylate; Aminoacrylate; Ureidoacrylate; 3-Oxo-3-ureidoisobutyrate; (R)-5,6-Dihydrothymine; (R)-3-Ureidoisobutyrate; 3',5'-Cyclic UMP

## Modules complete in this genome
Pyrimidine ribonucleotide biosynthesis, UMP => UDP/UTP,CDP/CTP (M00052)
Deoxyribonucleotide biosynthesis, ADP/GDP/CDP/UDP => dATP/dGTP/dCTP/dUTP (M00053)

## Related pathways
Pentose phosphate pathway; Arginine biosynthesis; Alanine, aspartate and glutamate metabolism; Valine, leucine and isoleucine degradation; beta-Alanine metabolism
